lipid IVA biosynthesis (P. putida) in an organism or community that the file does not name
Subsystem of ecoli_k12 (kshitijtandon/fisabio-gapseq-workshop), a genome-scale metabolic model of an organism or community that the file does not name. It holds 6 reactions and 6 genes.

1. (R)-3-Hydroxytetradecanoly-[acyl-carrier-protein]:UDP-N-acetyl-glucosamine 3-O-(3-hydroxytetradecanoyl)transferase, EC 2.3.1.129
   UDP-N-acetylglucosamine + HMA -> UDP-3-O-(beta-hydroxymyristoyl)-N-acetylglucosamine + ACP  (cytosol)
   Genes: NP_414723.1

2. UDP-3-O-[(3R)-3-hydroxymyristoyl]-N-acetylglucosamine amidohydrolase, EC 3.5.1.108
   H2O + UDP-3-O-(beta-hydroxymyristoyl)-N-acetylglucosamine <-> Acetate + UDP-3-O-(beta-hydroxymyristoyl)-D-glucosamine  (cytosol)
   Genes: NP_414638.1

3. (3R)-3-hydroxymyristoyl-[acyl-carrier protein]:UDP-3-O-[(3R)-3-hydroxymyristoyl]-alpha-D-glucosamine N-acetyltransferase, EC 2.3.1.191
   UDP-3-O-(beta-hydroxymyristoyl)-D-glucosamine + HMA -> H+ + UDP-2,3-bis(3-hydroxytetradecanoyl)glucosamine + ACP  (cytosol)
   Genes: NP_414721.1

4. UDP-2,3-bis[(3R)-3-hydroxymyristoyl]-alpha-D-glucosamine 2,3-bis[(3R)-3-hydroxymyristoyl]-beta-D-glucosaminyl 1-phosphate phosphohydrolase, EC 3.6.1.54
   H2O + UDP-2,3-bis(3-hydroxytetradecanoyl)glucosamine -> 2 H+ + UMP + Lipid X  (cytosol)
   Genes: NP_415057.1

5. UDP-2,3-bis(3-hydroxytetradecanoyl)glucosamine:2,3-bis-(3-hydroxytetradecanoyl)-alpha-D-glucosaminyl-1-phosphate 2,3-bis(3-hydroxytetradecanoyl)-glucosaminyltransferase, EC 2.4.1.182
   UDP-2,3-bis(3-hydroxytetradecanoyl)glucosamine + Lipid X <-> UDP + Lipid A disaccharide  (cytosol)
   Genes: NP_414724.1

6. ATP:2,3,2',3'-tetrakis(3-hydroxytetradecanoyl)-D-glucosaminyl-beta-D-1,6-glucosaminyl-alpha-phosphate 4-O'-phosphotransferase, EC 2.7.1.130
   ATP + Lipid A disaccharide -> H+ + ADP + Lipid IV(A)  (cytosol)
   Genes: NP_415435.1